One subsystem of SRR22360819_bin.12 (ParkinsonLab/Chicken_microbiome), a genome-scale metabolic model of an organism or community that the file does not name: 6 reactions and 2 genes.

- NAD + Lithocholate <=> H+ + NADH + 3-Oxo-5beta-cholanate in the cytosol. 3alpha-Hydroxy-5beta-cholanate:NAD+ oxidoreductase (EC 1.1.1.52), encoded by k141_167675_16060_14636.
- NAD + Cholate <=> H+ + NADH + (5beta,7alpha,12alpha)-7,12-dihydroxy-3-oxocholan-24-oate in the cytosol. 3,7,12-trioxo-5beta-cholanate dehydrogenase (EC 1.1.1.52), encoded by k141_167675_16060_14636.
- H+ + NADH + 12-alpha-hydroxy-3 oxochol-4-enoate => NAD + (5beta,12alpha)-12-hydroxy-3-oxocholan-24-oate in the cytosol. rxn43871_c0 (EC 1.3.1.114), encoded by k141_167675_17301_16216.
- NAD + Deoxycholate <=> H+ + NADH + (5beta,12alpha)-12-hydroxy-3-oxocholan-24-oate in the cytosol. 3alpha-hydroxycholanate dehydrogenase (NAD+) utilizing DCA (EC 1.1.1.52), encoded by k141_167675_16060_14636.
- NAD [cytosol] + Cholate [extracellular space] <=> H+ [cytosol] + NADH [cytosol] + (5beta,7alpha,12alpha)-7,12-dihydroxy-3-oxocholan-24-oate [extracellular space]. 3-alpha hydroxysteroid dehydrogenase, NAD+ dependent (EC 1.1.1.52), encoded by k141_167675_16060_14636.
- H+ + NADH + 3-oxochol-4-en-24-oate-c0 => NAD + 3-Oxo-5beta-cholanate in the cytosol. 3-dehydro-bile acid Δ4,6-reductase (EC 1.3.1.114), encoded by k141_167675_17301_16216.

Genes: k141_167675_16060_14636, k141_167675_17301_16216

Subsystem: BAI-PWY